Homologous recombination - Chlamydia trachomatis F/SW4
KEGG pathway cfs03440
Organism: Chlamydia trachomatis F/SW4 (Prokaryotes > Bacteria > Chlamydiota > Chlamydia)
Projected from a reference pathway through KEGG orthologs, so not all of it need apply to this organism.
Class: Genetic Information Processing > Replication and repair

Homologous recombination (HR) is essential for the accurate repair of DNA double-strand breaks (DSBs), potentially lethal lesions. HR takes place in the late S-G2 phase of the cell cycle and involves the generation of a single-stranded region of DNA, followed by strand invasion, formation of a Holliday junction, DNA synthesis using the intact strand as a template, branch migration and resolution. It is investigated that RecA/Rad51 family proteins play a central role. The breast cancer susceptibility protein Brca2 and the RecQ helicase BLM (Bloom syndrome mutated) are tumor suppressors that maintain genome integrity, at least in part, through HR.

## Genes
* recJ (FSW4_4561): single-stranded-DNA-specific exonuclease [K07462; EC 3.1.-.-]
* ssb (FSW4_0451): single-strand DNA binding protein [K03111]
* recF (FSW4_0751): DNA replication and repair protein [K03629]
* recO (FSW4_4791): DNA repair protein [K03584]
* recR (FSW4_2421): recombination protein [K06187]
* recA (FSW4_6611): recombinase A [K03553]
* ruvA (FSW4_5111): holliday junction DNA helicase [K03550]
* ruvB (FSW4_0411): Holliday junction ATP-dependent DNA helicase [K03551; EC 5.6.2.4]
* ruvC (FSW4_5121): endodeoxyribonuclease [K01159; EC 3.1.21.10]
* recB (FSW4_6501): exodeoxyribonuclease V beta chain [K03582; EC 3.1.11.5]
* recC (FSW4_6511): exodeoxyribonuclease V gamma chain [K03583; EC 3.1.11.5]
* recD (FSW4_0331): exodeoxyribonuclease V alpha chain [K03581; EC 3.1.11.5]
* recD_1 (FSW4_6631): exodeoxyribonuclease V alpha chain [K03581; EC 3.1.11.5]
* dnaE (FSW4_5551): DNA polymerase III alpha subunit [K02337; EC 2.7.7.7]
* dnaN (FSW4_0761): DNA polymerase III, beta chain [K02338; EC 2.7.7.7]
* dnaX (FSW4_1881): DNA polymerase III subunit gamma/tau [K02343; EC 2.7.7.7]
* dnaX_1 (FSW4_3381): DNA polymerase III subunit gamma/tau [K02343; EC 2.7.7.7]
* FSW4_0481: conserved hypothetical protein [K02340; EC 2.7.7.7]
* dnaQ (FSW4_2631): DNA polymerase III, epsilon chain [K02342; EC 2.7.7.7]
* dnaQ2 (FSW4_5461): DNA polymerase III, epsilon chain [K02342; EC 2.7.7.7]
* priA (FSW4_7901): primosomal protein N' [K04066; EC 5.6.2.4]
